A KEGG organism pathway
Organism: Streptomyces sp. S1D4-11 (Prokaryotes > Bacteria > Actinomycetota > Streptomyces)
Genes are placed on KEGG's reference pathway by orthology. The organism may not use every step.

## Genes
HEP87_35390: MraY family glycosyltransferase [K02851; EC 2.7.8.33, 2.7.8.35]

This pathway is O-Antigen repeat unit biosynthesis - Streptomyces sp. S1D4-11.
KEGG pathway stsd00542
Class: Metabolism > Glycan biosynthesis and metabolism

O-antigen is a repetitive glycan polymer synthesized as the most variable part in the lipopolysaccharide (LPS) biosynthesis (map00541). Structural diversity of O-antigen repeat units results from genetic diversity as summarized here for completely sequenced Escherichia coli genomes, many of which are for pathogenic strains.
